Cardiolipin Biosynthesis CL(8:0/11:0/18:0/i-22:0) (SMP0226806)

Organism: Homo sapiens
Category: Metabolite Pathway / Metabolic

Summary
Cardiolipin (CL) is an important component of the inner mitochondrial membrane where it constitutes about 20% of the total lipid composition. It is essential for the optimal function of numerous enzymes that are involved in mitochondrial energy metabolism (Wikipedia). Cardiolipin biosynthesis occurs mainly in the mitochondria, but there also exists an alternative synthesis route for CDP-diacylglycerol that takes place in the endoplasmic reticulum. This second route may supplement this pathway. All membrane-localized enzymes are coloured dark green in the image. First, dihydroxyacetone phosphate (or glycerone phosphate) from glycolysis is used by the cytosolic enzyme glycerol-3-phosphate dehydrogenase [NAD(+)] to synthesize sn-glycerol 3-phosphate. Second, the mitochondrial outer membrane enzyme glycerol-3-phosphate acyltransferase esterifies an acyl-group to the sn-1 position of sn-glycerol 3-phosphate to form 1-acyl-sn-glycerol 3-phosphate (lysophosphatidic acid or LPA). Third, the enzyme 1-acyl-sn-glycerol-3-phosphate acyltransferase converts LPA into phosphatidic acid (PA or 1,2-diacyl-sn-glycerol 3-phosphate) by esterifying an acyl-group to the sn-2 position of the glycerol backbone. PA is then transferred to the inner mitochondrial membrane to continue cardiolipin synthesis. Fourth, magnesium-dependent phosphatidate cytidylyltransferase catalyzes the conversion of PA into CDP-diacylglycerol. Fifth, CDP-diacylglycerol--glycerol-3-phosphate 3-phosphatidyltransferase synthesizes phosphatidylglycerophosphate (PGP). Sixth, phosphatidylglycerophosphatase and protein-tyrosine phosphatase dephosphorylates PGP to form phosphatidylglycerol (PG). Last, cardiolipin synthase catalyzes the synthesis of cardiolipin by transferring a phosphatidyl group from a second CDP-diacylglycerol to PG. It requires a divalent metal cation cofactor.

References
PMID 16678169, PMID 21173190, PMID 22409430, PMID 18238778, PMID 16460752, PMID 24549054, PMID 7772607, PMID 14702039, PMID 17974005